Citrate cycle (TCA cycle) in Corynebacterium pseudotuberculosis
Subsystem of 1719.86 (emmamglass/Bacterial_Pathogens_GENRE_Database), a genome-scale metabolic model of Corynebacterium pseudotuberculosis. It holds 13 reactions and 14 genes.
The model file names no subsystems; reactions are grouped by the subsystem or pathway that their identifiers have in BiGG, VMH, KEGG or MetaCyc, so a group may be only a fragment of its pathway.
The model names genes by KEGG entries, such as cpl:Cp3995_0481. These are probably homologs, not this organism's own genes.

1. Pyruvic Carboxylase (rxn28116_c), EC 6.4.1.1
   ATP + Pyruvate + H2CO3 => Oxaloacetate + ADP + Phosphate + H+  (cytosol)
   Genes: cpl:Cp3995_0481 or gob:Gobs_1751

2. Citrate Synthase (rxn34204_c), EC 2.3.3.1, 2.3.3.16, 2.3.3.3
   H2O + Acetyl-CoA + Oxaloacetate => Citrate + CoA + H+  (cytosol)
   Genes: cpl:Cp3995_0614

3. Aconitate Hydratase (rxn33231_c), EC 4.2.1.3, 4.2.1.4
   Citrate <=> H2O + cis-Aconitate  (cytosol)
   Genes: cpp:CpP54B96_1095

4. Aconitate Hydratase, Cytoplasmic, Putative / Citrate Hydro-Lyase/Aconitase, Putative (rxn34304_c), EC 4.2.1.3
   cis-Aconitate + H2O <=> Isocitrate  (cytosol)
   Genes: cpp:CpP54B96_1095

5. Isocitrate:Nadp+ Oxidoreductase (rxn32171_c), EC 1.1.1.42
   NADP + Isocitrate <=> NADPH + H+ + Oxalosuccinate  (cytosol)
   Genes: cpl:Cp3995_0464

6. IDH (ambiguous) (rxn25051_c), EC 1.1.1.42, 4.1.1.-
   Oxalosuccinate + H+ => CO2 + 2-Oxoglutarate  (cytosol)
   Genes: cpl:Cp3995_0464

7. 2-Oxoglutarate Dehydrogenase E1 Component, Putative / Oxoglutarate Decarboxylase, Putative / Alpha-Ketoglutaric Dehydrogenase, Putative (rxn31217_c), EC 1.2.4.2
   2-Oxoglutarate + TPP + H+ => 3-Carboxy-1-hydroxypropyl-ThPP + CO2  (cytosol)
   Genes: cdi:DIP1002

8. 2-oxoglutarate dehydrogenase E1 component, putative / oxoglutarate decarboxylase, putative / alpha-ketoglutaric dehydrogenase, putative (rxn31243_c), EC 1.2.4.2
   3-Carboxy-1-hydroxypropyl-ThPP + Enzyme N6-(lipoyl)lysine <=> TPP + S-Succinyldihydrolipoamide-E  (cytosol)
   Genes: cdi:DIP1002

9. 2-oxoacid dehydrogenase family protein (rxn31235_c), EC 2.3.1.61
   Dihydrolipoamide-E + Succinyl-CoA <=> S-Succinyldihydrolipoamide-E + CoA  (cytosol)
   Genes: cpse:CPTA_02022

10. Malate Dehydrogenase (Nad) (rxn34245_c), EC 1.1.1.299, 1.1.1.37
   NAD + L-Malate <=> NADH + Oxaloacetate + H+  (cytosol)
   Genes: cpse:CPTA_02190

11. (S)-Malate:(acceptor) oxidoreductase (rxn05815_c), EC 1.1.5.4
   L-Malate + A <=> Oxaloacetate + AH2  (cytosol)
   Genes: cpl:Cp3995_1327

12. Fumarate Hydratase (rxn33856_c), EC 4.2.1.2
   L-Malate <=> Fumarate + H2O  (cytosol)
   Genes: cpl:Cp3995_0749

13. Complex_II (rxn30643_c), EC 1.3.5.1
   Succinate + Q <=> QH2 + Fumarate  (cytosol)
   Genes: cpl:Cp3995_0244 or cpl:Cp3995_0246 or cpl:Cp3995_0245 or caba:SBC2_75270

Genes: cpl:Cp3995_0481, gob:Gobs_1751, cpse:CPTA_02022, cpl:Cp3995_0749, cpl:Cp3995_0614, cpp:CpP54B96_1095, cdi:DIP1002, cpl:Cp3995_0244, cpl:Cp3995_0246, cpl:Cp3995_0245, caba:SBC2_75270, cpse:CPTA_02190, cpl:Cp3995_0464, cpl:Cp3995_1327